Glycolysis/gluconeogenesis in Helicobacter pylori CPY6271
Subsystem of AGORA2 Helicobacter pylori CPY6271, a genome-scale metabolic model of Helicobacter pylori CPY6271, version 2.01. It holds 21 reactions and 20 genes.
Reactions are grouped by the subsystem they have in other AGORA2 strains.

reaction | equation | compartment | EC | gene rule | PMID
Acetyl Coenzyme A Synthetase | Acetate + ATP + CoA → Acetyl-CoA + AMP + Diphosphate | cytoplasm | 6.2.1.1 | AYS67_RS02275 or WP_001175425.1 | -
pyruvate dehydrogenase (dihydrolipoamide) reversible | S-Acetyldihydrolipoamide + CoA ⇌ Acetyl-CoA + dihydrolipoamide | cytoplasm | 2.3.1.12 | - | -
pyruvate dehydrogenase (dihydrolipoamide dehydrogenase) | dihydrolipoamide + NAD+ → H+ + lipoamide + NADH | cytoplasm | 1.8.1.4 | - | -
pyruvate dehydrogenase (lipoamide) | H+ + lipoamide + Pyruvate → S-Acetyldihydrolipoamide + CO2 | cytoplasm | 1.2.4.1 | - | -
alcohol dehydrogenase (ethanol) | Ethanol + NAD+ ⇌ Acetaldehyde + H+ + NADH | cytoplasm | 1.1.1.1, 1.1.1.71 | AYS67_RS03965 or AYS67_RS03965 | -
Enolase | D-Glycerate 2-phosphate ⇌ H2O + Phosphoenolpyruvate | cytoplasm | 4.2.1.11 | 992020.3.773_3.peg | -
Fructose-Bisphosphate Aldolase | D-Fructose 1,6-bisphosphate ⇌ Dihydroxyacetone phosphate + Glyceraldehyde 3-phosphate | cytoplasm | 4.1.2.13 | 992020.3.719_5.peg | -
Triose-Phosphate Isomerase | Dihydroxyacetone phosphate ⇌ Glyceraldehyde 3-phosphate | cytoplasm | 5.3.1.1 | 992020.3.701_45.peg | -
Glyceraldehyde-3-Phosphate Dehydrogenase | Glyceraldehyde 3-phosphate + NAD+ + phosphate ⇌ 3-Phospho-D-glyceroyl phosphate + H+ + NADH | cytoplasm | 1.2.1.12, 1.2.1.59 | 992020.3.1487_11.peg or 992020.3.944_11.peg | -
Diphosphoglyceromutase | 3-Phospho-D-glyceroyl phosphate ⇌ 2,3-bisphosphonato-D-glycerate(5-) + H+ | cytoplasm | 5.4.2.4 | AYS67_RS05285 | -
Phosphoglycerate Kinase | 3-Phospho-D-glycerate + ATP ⇌ 3-Phospho-D-glyceroyl phosphate + ADP | cytoplasm | 2.7.2.3 | 992020.3.1488_30.peg | -
Fructose-Bisphosphatase | D-Fructose 1,6-bisphosphate + H2O → D-Fructose 6-phosphate + phosphate | cytoplasm | 3.1.3.11 | 992020.3.1368_8.peg | -
beta-D-Glucose 6-phosphate ketol-isomerase | beta-D-glucose 6-phosphate ⇌ D-Fructose 6-phosphate | cytoplasm | 5.3.1.9 | AYS67_RS07475 or WP_000957589.1 | -
Glucose-6-Phosphate Isomerase | D-Glucose 6-phosphate ⇌ D-Fructose 6-phosphate | cytoplasm | 5.3.1.9 | 992020.3.1576_27.peg | -
Hexokinase (D-Glucose:ATP) | ATP + D-glucose → ADP + D-Glucose 6-phosphate + H+ | cytoplasm | 2.7.1.1, 2.7.1.2 | AYS67_RS03970 or WP_001126939.1 | -
alpha-D-Glucose 6-phosphate ketol-isomerase | D-Glucose 6-phosphate ⇌ beta-D-glucose 6-phosphate | cytoplasm | 5.3.1.9 | WP_000957589.1 or AYS67_RS07475 | -
Phosphoglucomutase | D-Glucose 1-phosphate ⇌ D-Glucose 6-phosphate | cytoplasm | 5.4.2.2, 5.4.2.5, 5.4.2.8 | AYS67_RS05285 | -
ATPD-glucose 6-phosphotransferase | ATP + beta D-glucose → ADP + beta-D-glucose 6-phosphate + H+ | cytoplasm | 2.7.1.1 | WP_001126939.1 or AYS67_RS03970 | -
Phosphofructokinase | ATP + D-Tagatose 6-phosphate → ADP + H+ + D-Tagatose 1,6-biphosphate | cytoplasm | 2.7.1.11 | WP_000542958.1 | -
Phosphoglycerate Mutase | D-Glycerate 2-phosphate ⇌ 3-Phospho-D-glycerate | cytoplasm | 5.4.2.1, 5.4.2.11, 5.4.2.12 | 992020.3.1004_34.peg | -
phosphoenolpyruvate synthase | ATP + H2O + Pyruvate → AMP + 2 H+ + Phosphoenolpyruvate + phosphate | cytoplasm | 2.7.9.2 | WP_001269088.1 or AYS67_RS07360 | -